De Novo Triacylglycerol Biosynthesis TG(8:0/i-17:0/i-21:0) (SMP0106636, PW107677)

Organism: Rattus norvegicus
Category: Metabolic

Description:
A triglyceride (TG, triacylglycerol, TAG, or triacylglyceride) is an ester derived from glycerol and three fatty acids. Triglycerides are the main constituents of body fat in humans and other animals, as well as vegetable fat. They are also present in the blood to enable the bidirectional transference of adipose fat and blood glucose from the liver, and are a major component of human skin oils (Wikipedia). De novo biosynthesis of triglycerides is also known as the phosphatidic acid pathway, and it is mainly associated with the liver and adipose tissue. All membrane-localized enzymes are coloured dark green in the image. First, dihydroxyacetone phosphate (or glycerone phosphate) from glycolysis is used by the cytosolic enzyme glycerol-3-phosphate dehydrogenase [NAD(+)] to synthesize sn-glycerol 3-phosphate. Second, the mitochondrial outer membrane enzyme glycerol-3-phosphate acyltransferase esterifies an acyl-group to the sn-1 position of sn-glycerol 3-phosphate to form 1-acyl-sn-glycerol 3-phosphate (lysophosphatidic acid or LPA). The next three steps are localized to the endoplasmic reticulum membrane. The enzyme 1-acyl-sn-glycerol-3-phosphate acyltransferase converts LPA into phosphatidic acid (1,2-diacyl-sn-glycerol 3-phosphate) by esterifying an acyl-group to the sn-2 position of the glycerol backbone. Next, magnesium-dependent phosphatidate phosphatase catalyzes the conversion of phosphatidic acid into diacylglycerol. Last, the enzyme diacylglycerol O-acyltransferase synthesizes triacylglycerol from diacylglycerol and a fatty acyl-CoA.

Proteins:
Glycerol-3-phosphate dehydrogenase [NAD(+)] (Gpd1l, D3ZAP9); Glycerol-3-phosphate acyltransferase 2, mitochondrial (Gpat2, D3ZI76); 1-acylglycerol-3-phosphate O-acyltransferase 1; Lipin 2; Diacylglycerol O-acyltransferase 1 (Dgat1, Q9ERM3)

Metabolites:
Coenzyme A; DG(8:0/i-17:0/0:0); Dihydroxyacetone phosphate; Glycerol 3-phosphate; Hydrogen Ion; Isoheneicosanoyl-CoA; Isoheptadecanoyl-CoA; LPA(8:0/0:0); NAD; NADH; Octanoyl-CoA; PA(8:0/i-17:0); Phosphate; TG(8:0/i-17:0/i-21:0); Water

Steps:
1. NADH + Dihydroxyacetone phosphate + Hydrogen Ion => NAD + Glycerol 3-phosphate; catalyst: Glycerol-3-phosphate dehydrogenase [NAD(+)], cytoplasmic (Gpd1l)
2. Octanoyl-CoA + Glycerol 3-phosphate => Coenzyme A + LPA(8:0/0:0); catalyst: Glycerol-3-phosphate acyltransferase 2, mitochondrial (Gpat2)
3. Transport: LPA(8:0/0:0) [Mitochondrial Outer Membrane] => LPA(8:0/0:0) [Endoplasmic Reticulum Membrane]
4. LPA(8:0/0:0) + Isoheptadecanoyl-CoA => Coenzyme A + PA(8:0/i-17:0); catalyst: 1-acylglycerol-3-phosphate O-acyltransferase 1
5. Water + PA(8:0/i-17:0) => DG(8:0/i-17:0/0:0) + Phosphate; catalyst: Lipin 2
6. DG(8:0/i-17:0/0:0) + Isoheneicosanoyl-CoA => TG(8:0/i-17:0/i-21:0) + Coenzyme A; catalyst: Diacylglycerol O-acyltransferase (Dgat1)

Linked pathways:
Glycolysis via Dihydroxyacetone phosphate